L-valine degradation I in an organism or community that the file does not name
Subsystem of DP (cumbof/muODE), a genome-scale metabolic model of an organism or community that the file does not name. It holds 6 reactions and 2 genes.

reaction | equation | compartment | EC | gene rule | PMID
2-Methyl-3-oxopropanoate:NAD+ oxidoreductase (CoA-propanoylating) | NAD + CoA + 3-Oxo-2-methylpropanoate -> CO2 + NADH + Propionyl-CoA | cytosol | 1.2.1.27 | DS996359_1_158 | -
L-Leucine:2-oxoglutarate aminotransferase | 2-Oxoglutarate + L-Leucine <-> L-Glutamate + 4MOP | cytosol | 2.6.1.42 | DS996359_1_534 | -
L-Valine:2-oxoglutarate aminotransferase | 2-Oxoglutarate + L-Valine <-> L-Glutamate + 3-Methyl-2-oxobutanoate | cytosol | 2.6.1.42 | DS996359_1_534 | -
L-Isoleucine:2-oxoglutarate aminotransferase | 2-Oxoglutarate + L-Isoleucine <-> L-Glutamate + 3MOP | cytosol | 2.6.1.42 | DS996359_1_534 | -
3-Oxopropanoate:NAD+ oxidoreductase (decarboxylating, CoA-acetylating) | H2O + NAD + CoA + 3-Oxo-2-methylpropanoate -> H+ + NADH + H2CO3 + Propionyl-CoA | cytosol | 1.2.1.27 | DS996359_1_158 | -
(S)-Methylmalonate semialdehyde:NAD+ oxidoreductase (CoA-propanoylating) | NAD + CoA + (2S)-2-methyl-3-oxopropanoate -> CO2 + NADH + Propionyl-CoA | cytosol | 1.2.1.27 | DS996359_1_158 | -